Lysine biosynthesis - Porphyrobacter sp. ULC335
KEGG pathway poru00300
Organism: Porphyrobacter sp. ULC335 (Prokaryotes > Bacteria > Alphaproteobacteria > Porphyrobacter)
Genes are placed on KEGG's reference pathway by orthology. The organism may not use every step.
Only part of this genome's gene assignments is listed here.
Class: Metabolism > Amino acid metabolism

Reactions:
* (2S,4S)-4-Hydroxy-2,3,4,5-tetrahydrodipicolinate => 2,3,4,5-Tetrahydrodipicolinate. 2,3,4,5-Tetrahydrodipicolinate + NAD+ + H2O <=> (2S,4S)-4-Hydroxy-2,3,4,5-tetrahydrodipicolinate + NADH + H+ (R04198, EC 1.17.1.8). Catalysed by 4-hydroxy-tetrahydrodipicolinate reductase: dapB (KVF90_00030).
* (2S,4S)-4-Hydroxy-2,3,4,5-tetrahydrodipicolinate => 2,3,4,5-Tetrahydrodipicolinate. 2,3,4,5-Tetrahydrodipicolinate + NADP+ + H2O <=> (2S,4S)-4-Hydroxy-2,3,4,5-tetrahydrodipicolinate + NADPH + H+ (R04199, EC 1.17.1.8). Catalysed by 4-hydroxy-tetrahydrodipicolinate reductase: dapB.
* 2,3,4,5-Tetrahydrodipicolinate => N-Succinyl-2-L-amino-6-oxoheptanedioate. Succinyl-CoA + 2,3,4,5-Tetrahydrodipicolinate + H2O <=> CoA + N-Succinyl-2-L-amino-6-oxoheptanedioate (R04365, EC 2.3.1.117). Catalysed by 2,3,4,5-tetrahydropyridine-2,6-dicarboxylate N-succinyltransferase: dapD (KVF90_06940).
